AGORA2 Coprobacillus sp 3 3 56FAA: Pentose and glucuronate interconversions
Organism: Coprobacillus sp 3 3 56FAA
5 reactions and 6 genes.

reaction | equation | compartment | EC | gene rule | PMID
ABTOXy: L-arabinitol:NADP oxidoreductase | L-arabinitol + Nicotinamide adenine dinucleotide phosphate <=> L-arabinose + proton + Nicotinamide adenine dinucleotide phosphate - reduced | cytosol | 1.1.1.21 | HMPREF1021_RS10430 or HMPREF1021_RS10415 or HMPREF1021_RS06110 | -
MNNH: D-mannonate hydrolyase | D-Mannonate => 2-Dehydro-3-deoxy-D-gluconate + Water | cytosol | 4.2.1.8 | HMPREF1021_RS10945 | -
DDGLK: 2-dehydro-3-deoxygluconokinase | 2-Dehydro-3-deoxy-D-gluconate + ATP => 2-Dehydro-3-deoxy-D-gluconate 6-phosphate + ADP + proton | cytosol | 2.7.1.178, 2.7.1.45 | HMPREF1021_RS16045 | -
RMK2: Rhamnulokinase | ATP + L-xylulose <=> ADP + proton + L-Xylulose 1-phosphate | cytosol | 2.7.1.5 | HMPREF1021_RS02735 | -
UDPGDr: UDPglucoseNAD+ oxidoreductase | Water + 2 Nicotinamide adenine dinucleotide + UDPglucose <=> 3 proton + 2 Nicotinamide adenine dinucleotide - reduced + UDP-D-glucuronate | cytosol | 1.1.1.22 | - | -

Genes: HMPREF1021_RS10430, HMPREF1021_RS10415, HMPREF1021_RS06110, HMPREF1021_RS16045, HMPREF1021_RS10945, HMPREF1021_RS02735